One subsystem of KG12 (YunliEricHsieh/IMIC), a genome-scale metabolic model of an organism or community that the file does not name: 19 reactions and 5 genes.
The model file names no subsystems; reactions are grouped by the subsystem or pathway that their identifiers have in BiGG, VMH, KEGG or MetaCyc, so a group may be only a fragment of its pathway.

- Phosphate [extracellular space] + 3 Na+ [extracellular space] -> Phosphate [cytosol] + 3 Na+ [cytosol]. phosphate transport in/out via three Na+ symporter (EC 2.A.58.-.-), encoded by gene-HLV32_RS02860.
- H+ [extracellular space] + Thiamin [extracellular space] <-> H+ [cytosol] + Thiamin [cytosol]. Thiamine transporter, encoded by gene-HLV32_RS06980.
- Fe2+ [cytosol] <-> Fe2+ [extracellular space]. iron (II) transport via diffusion (extracellular to periplasm), encoded by gene-HLV32_RS04770.
- H+ [extracellular space] + Choline [extracellular space] <-> H+ [cytosol] + Choline [cytosol]. choline transport via proton symport (periplasm), encoded by gene-HLV32_RS08580.
- H+ [extracellular space] + Uracil [extracellular space] <-> H+ [cytosol] + Uracil [cytosol]. Uracil permease (EC 2.A.40.-.-), encoded by gene-HLV32_RS06980 or gene-HLV32_RS08690 or gene-HLV32_RS08690.
- Methanol [extracellular space] <-> Methanol [cytosol]. Methanol diffusion, no gene assigned.
- H+ [extracellular space] + S-Adenosyl-L-methionine [extracellular space] <-> S-Adenosyl-L-methionine [cytosol] + H+ [cytosol]. S-adenosylmethionine permease SAM3, no gene assigned.
- L-Aspartate [extracellular space] + H+ [extracellular space] <-> L-Aspartate [cytosol] + H+ [cytosol]. Aspartate-H+ symport, no gene assigned.
- H+ [extracellular space] + L-Proline [extracellular space] <-> H+ [cytosol] + L-Proline [cytosol]. L-proline transport in via proton symport, no gene assigned.
- H+ [extracellular space] + Spermidine [cytosol] <-> H+ [cytosol] + Spermidine [extracellular space]. spermidine transport in via proton antiport, no gene assigned.
- H+ [extracellular space] + Glycine [extracellular space] <-> Glycine [cytosol] + H+ [cytosol]. glycine transport in/out via proton symport (EC 2.A.3.1.-), no gene assigned.
- H+ [extracellular space] + L-Alanine [extracellular space] <-> L-Alanine [cytosol] + H+ [cytosol]. L-alanine transport in via proton symport, no gene assigned.
- H+ [extracellular space] + BIOT [extracellular space] <-> H+ [cytosol] + BIOT [cytosol]. Biotin uptake, no gene assigned.
- H+ [extracellular space] + L-Arginine [extracellular space] <-> H+ [cytosol] + L-Arginine [cytosol]. ARGt2, no gene assigned.
- H+ [extracellular space] + Putrescine [extracellular space] <-> H+ [cytosol] + Putrescine [cytosol]. Transport of putrescine, extracellular, no gene assigned.
- L-Valine [extracellular space] + H+ [extracellular space] <-> H+ [cytosol] + L-Valine [cytosol]. L-valine transport in via proton symport, no gene assigned.
- PAN [extracellular space] + H+ [extracellular space] <-> H+ [cytosol] + PAN [cytosol]. Pantothenate reversible transport via proton symport, no gene assigned.
- H+ [extracellular space] + L-Cysteine [extracellular space] <-> L-Cysteine [cytosol] + H+ [cytosol]. L-cysteine reversible transport via proton symport, no gene assigned.
- L-Isoleucine [extracellular space] + H+ [extracellular space] <-> H+ [cytosol] + L-Isoleucine [cytosol]. Branched chain amino acid:H+ symporter (Isoleucine), no gene assigned.

Genes: gene-HLV32_RS02860, gene-HLV32_RS06980, gene-HLV32_RS04770, gene-HLV32_RS08580, gene-HLV32_RS08690

Subsystem: Transport, extracellular